AGORA2 Escherichia coli TX1999: Pyrimidine synthesis
Organism: Escherichia coli TX1999
23 reactions and 17 genes.

reaction | equation | compartment | EC | gene rule | PMID
Carbamoyl-Phosphate Synthase (Glutamine-Hydrolysing) | 2 ATP + L-glutamine + H2O + Bicarbonate → 2 ADP + Carbamoyl phosphate + L-glutamate + 2 H+ + phosphate | cytosol | 6.3.5.5 | 670903.3.5128_4.peg or 670903.3.5129_1.peg | -
aspartate carbamoyltransferase | L-aspartate + Carbamoyl phosphate → N-Carbamoyl-L-aspartate + H+ + phosphate | cytosol | 2.1.3.2 | 670903.3.4891_5.peg | -
Dihydroorotase | (S)-dihydroorotate + H2O ⇌ N-Carbamoyl-L-aspartate + H+ | cytosol | 3.5.2.3 | 670903.3.1078_6.peg | -
CTP Synthase (Glutamine) | ATP + L-glutamine + H2O + UTP → ADP + CTP + L-glutamate + 2 H+ + phosphate | cytosol | 6.3.4.2 | 670903.3.3180_19.peg | -
dihydoorotic acid dehydrogenase (quinone8) | (S)-dihydroorotate + Ubiquinone-8 → Orotate + Ubiquinol-8 | cytosol | 1.3.5.2 | 670903.3.953_12.peg | -
Orotidine-5-phosphate pyrophosphate phosphoribosyltransferase | Orotate + 5-Phospho-alpha-D-ribose 1-diphosphate → Orotidine 5-phosphate + Diphosphate | cytosol | 2.4.2.10 | 670903.3.4160_13.peg | -
Orotidine-5-Phosphate Decarboxylase | H+ + Orotidine 5-phosphate → CO2 + UMP | cytosol | 4.1.1.23 | 670903.3.1300_14.peg | -
dihydroorotic acid (menaquinone-8) | (S)-dihydroorotate + Menaquinone 8 → Menaquinol 8 + Orotate | cytosol | 1.3.5.2 | 670903.3.953_12.peg | -
Uridine Kinase (ATP:Uridine) | ATP + Uridine → ADP + H+ + UMP | cytosol | 2.7.1.213, 2.7.1.48 | BC80_RS12650 | -
cytidine kinase (dCTP:Cytidine) | Cytidine + dCTP → CMP + dCDP + H+ | cytosol | 2.7.1.48 | BC80_RS12650 | -
cytidine kinase (dUTP:Cytidine) | Cytidine + dUTP → CMP + dUDP + H+ | cytosol | 2.7.1.48 | BC80_RS12650 | -
cytidine kinase (dATP:Cytidine) | Cytidine + dATP → CMP + dADP + H+ | cytosol | 2.7.1.48 | BC80_RS12650 | -
cytidine kinase (dGTP:Cytidine) | Cytidine + dGTP → CMP + dGDP + H+ | cytosol | 2.7.1.48 | BC80_RS12650 | -
cytidine kinase (dTTP:Cytidine) | Cytidine + dTTP → CMP + dTDP + H+ | cytosol | 2.7.1.48 | BC80_RS12650 | -
uridine kinase (GTP:Uridine) | GTP + Uridine → GDP + H+ + UMP | cytosol | 2.7.1.48 | BC80_RS12650 | -
uridine kinase (ITP:Uridine) | ITP(3-) + Uridine → H+ + IDP(3-) + UMP | cytosol | 2.7.1.48 | BC80_RS12650 | -
uridine kinase (UTP:Uridine) | Uridine + UTP → H+ + UDP + UMP | cytosol | 2.7.1.48 | BC80_RS12650 | -
uridine kinase (dCTP:Uridine) | dCTP + Uridine → dCDP + H+ + UMP | cytosol | 2.7.1.48 | BC80_RS12650 | -
uridine kinase (dUTP:Uridine) | dUTP + Uridine → dUDP + H+ + UMP | cytosol | 2.7.1.48 | BC80_RS12650 | -
uridine kinase (dATP:Uridine) | dATP + Uridine → dADP + H+ + UMP | cytosol | 2.7.1.48 | BC80_RS12650 | -
uridine kinase (dGTP:Uridine) | dGTP + Uridine → dGDP + H+ + UMP | cytosol | 2.7.1.48 | BC80_RS12650 | -
uridine kinase (dTTP:Uridine) | dTTP + Uridine → dTDP + H+ + UMP | cytosol | 2.7.1.48 | BC80_RS12650 | -
yUMP synthetase | alpha-D-Ribose 5-phosphate + uracil ⇌ H2O + Pseudouridine 5-phosphate | cytosol | 4.2.1.70 | (BC80_RS06995 and BC80_RS11430) or (BC80_RS12105 and BC80_RS23215 and BC80_RS10150 and BC80_RS17580 and BC80_RS18340 and BC80_RS18100) | -